Cardiolipin Biosynthesis CL(18:0/18:4(6Z,9Z,12Z,15Z)/18:4(6Z,9Z,12Z,15Z)/18:4(6Z,9Z,12Z,15Z)) (SMP0212883)

Organism: Homo sapiens
Category: Metabolite Pathway / Metabolic

Summary
Cardiolipin (CL) is an important component of the inner mitochondrial membrane where it constitutes about 20% of the total lipid composition. It is essential for the optimal function of numerous enzymes that are involved in mitochondrial energy metabolism (Wikipedia). Cardiolipin biosynthesis occurs mainly in the mitochondria, but there also exists an alternative synthesis route for CDP-diacylglycerol that takes place in the endoplasmic reticulum. This second route may supplement this pathway. All membrane-localized enzymes are coloured dark green in the image. First, dihydroxyacetone phosphate (or glycerone phosphate) from glycolysis is used by the cytosolic enzyme glycerol-3-phosphate dehydrogenase [NAD(+)] to synthesize sn-glycerol 3-phosphate. Second, the mitochondrial outer membrane enzyme glycerol-3-phosphate acyltransferase esterifies an acyl-group to the sn-1 position of sn-glycerol 3-phosphate to form 1-acyl-sn-glycerol 3-phosphate (lysophosphatidic acid or LPA). Third, the enzyme 1-acyl-sn-glycerol-3-phosphate acyltransferase converts LPA into phosphatidic acid (PA or 1,2-diacyl-sn-glycerol 3-phosphate) by esterifying an acyl-group to the sn-2 position of the glycerol backbone. PA is then transferred to the inner mitochondrial membrane to continue cardiolipin synthesis. Fourth, magnesium-dependent phosphatidate cytidylyltransferase catalyzes the conversion of PA into CDP-diacylglycerol. Fifth, CDP-diacylglycerol--glycerol-3-phosphate 3-phosphatidyltransferase synthesizes phosphatidylglycerophosphate (PGP). Sixth, phosphatidylglycerophosphatase and protein-tyrosine phosphatase dephosphorylates PGP to form phosphatidylglycerol (PG). Last, cardiolipin synthase catalyzes the synthesis of cardiolipin by transferring a phosphatidyl group from a second CDP-diacylglycerol to PG. It requires a divalent metal cation cofactor.

Reactions among these elements
1. Dihydroxyacetone phosphate + NADH => Glycerol 3-phosphate + NAD; catalyst: Glycerol-3-phosphate dehydrogenase [NAD(+)], cytoplasmic (GPD1)
2. LysoPA(18:0/0:0) + Stearidonoyl-CoA => Coenzyme A + PA(18:0/18:4(6Z,9Z,12Z,15Z)); catalyst: 1-Acyl-sn-glycerol-3-phosphate acyltransferase epsilon

Proteins
Glycerol-3-phosphate dehydrogenase [NAD(+)], cytoplasmic (GPD1, P21695); 1-Acyl-sn-glycerol-3-phosphate acyltransferase epsilon (AGPAT5, Q9NUQ2); Phosphatidate cytidylyltransferase 2 (CDS2, O95674); CDP-diacylglycerol--glycerol-3-phosphate 3-phosphatidyltransferase, mitochondrial (PGS1, Q32NB8); Phosphatidylglycerophosphatase and protein-tyrosine phosphatase 1 (PTPMT1, Q8WUK0); Cardiolipin synthase (CRLS1, Q9UJA2); Glycerol-3-phosphate acyltransferase

Genes in the diagram
GPAM

Metabolites
Coenzyme A; Cytidine monophosphate; Cytidine triphosphate; Dihydroxyacetone phosphate; Glycerol 3-phosphate; Heptadecanoyl-CoA; Hydrogen Ion; LysoPA(18:0/0:0); NAD; NADH; PA(18:0/18:4(6Z,9Z,12Z,15Z)); PG(16:0/16:0); Phosphate; Pyrophosphate; Stearidonoyl-CoA; Water

References
PMID 16678169, PMID 21173190, PMID 22409430, PMID 18238778, PMID 16460752, PMID 24549054, PMID 7772607, PMID 14702039, PMID 17974005